reduced_model_S41 (LewisLabUCSD/iCHO3K): TAURINE AND HYPOTAURINE METABOLISM
Organism: an organism or community that the file does not name
6 reactions and 6 genes.

reaction | equation | compartment | EC | gene rule | PMID
3-Sulfino-L-alanine carboxy-lyase | H+ + 3-sulfino-l-alanine -> co2 + hypotaurine; 2-aminoethanesulfinic acid | cytosol | 4.1.1.29 | Csad | -
BiGGRxn36 | H+ + 3-sulfino-l-alanine <-> co2 + hypotaurine; 2-aminoethanesulfinic acid | cytosol | - | Gadl1 or Gad1 or Gad2 | -
cysteinesulfinic acid oxidase | o2 + 2 3-sulfino-l-alanine -> 2 l-cysteate | cytosol | - | - | -
3-Sulfoalanine carboxy-lyase | H+ + l-cysteate -> co2 + taurine c2h7no3s | cytosol | 4.1.1.15, 4.1.1.29 | Csad or Gad1 | -
taurine transport (sodium symport) (cytosol to peroxisome) | 2 sodium [cytosol] + chloride [cytosol] + taurine c2h7no3s [cytosol] <-> 2 sodium [peroxisome] + chloride [peroxisome] + taurine c2h7no3s [peroxisome] | several | - | Slc6a6 | -
Cysteamine dioxygenase | o2 + cysteamine -> H+ + hypotaurine; 2-aminoethanesulfinic acid | cytosol | 1.13.11.19 | LOC113833430 | -

Genes: Csad, Gadl1, Gad1, Gad2, LOC113833430, Slc6a6